Path2Models BMID000000141514: Nitrogen metabolism
Organism: Sulfolobus islandicus (strain Y.G.57.14 / Yellowstone #1)
14 reactions and 18 genes.
The model assigns no subsystems; reactions are grouped by the KEGG pathway of their KEGG reaction, so a group may be only a fragment of its pathway. Arrows are two-way because the pipeline did not curate directions.

reaction | equation | compartment | EC | gene rule | PMID
MNXR32767_i: L-Glutamate:ammonia ligase (ADP-forming) | H(+) + L-glutamine zwitterion + ADP + phosphate ⇌ NH4(+) + ATP + L-glutamate | intracellular | 6.3.1.2 | YG5714_RS01155 or glnA or YG5714_RS14315 or MetaCyc_GHF0_238_MONOMER or MetaCyc_GHF0_1923_MONOMER or MetaCyc_GHF0_3031_MONOMER | -
MNXR32818_i: L-glutamate:NAD+ oxidoreductase (deaminating) | H2O + NAD(+) + L-glutamate ⇌ H(+) + NADH(2-) + NH4(+) + 2-oxoglutarate | intracellular | 1.4.1.2, 1.4.1.3, 1.4.1.4 | YG5714_RS03360 or YG5714_RS04870 or YG5714_RS06435 | -
MNXR33333_i: L-Glutamate:NADP+ oxidoreductase (deaminating) | H2O + NADP(+) + L-glutamate ⇌ H(+) + NH4(+) + 2-oxoglutarate + NADPH | intracellular | 1.4.1.13, 1.4.1.2, 1.4.1.3, 1.4.1.4 | YG5714_RS03360 or YG5714_RS04870 or YG5714_RS06435 or MetaCyc_GHF0_1514_MONOMER | -
MNXR31608_i: L-glutamate:NAD+ oxidoreductase (transaminating) | H(+) + NADH(2-) + 2-oxoglutarate + L-glutamine zwitterion ⇌ NAD(+) + 2 L-glutamate | intracellular | 1.4.1.14 | YG5714_RS03360 or YG5714_RS04870 or YG5714_RS06435 | -
MNXR31609_i: L-Glutamate:NADP+ oxidoreductase (transaminating) | H(+) + 2-oxoglutarate + L-glutamine zwitterion + NADPH ⇌ NADP(+) + 2 L-glutamate | intracellular | 1.4.1.13 | YG5714_RS03360 or YG5714_RS04870 or YG5714_RS06435 or MetaCyc_GHF0_1514_MONOMER | -
MNXR9366_i: nitrous-oxide:NADP+ oxidoreductase | H2O + NADP(+) + dinitrogen oxide ⇌ H(+) + 2 nitric oxide + NADPH | intracellular | 1.7.1.14, 1.7.2.5 | YG5714_RS02535 | -
MNXR14561_i: nitrous-oxide:ferricytochrome-c oxidoreductase | H2O + 2 ferricytochrome c + dinitrogen oxide ⇌ 2 H(+) + 2 nitric oxide + 2 ferrocytochrome c | intracellular | 1.7.2.5 | YG5714_RS02535 | -
MNXR3817_i: nitrous-oxide:NAD+ oxidoreductase | H2O + dinitrogen oxide + NAD(+) ⇌ H(+) + NADH(2-) + 2 nitric oxide | intracellular | 1.7.1.14, 1.7.2.5, 1.7.99.7 | YG5714_RS02535 | -
MNXR19022_i: R09808 | dinitrogen oxide + dinitrogen ⇌ hydrogen azide + nitric oxide | intracellular | 1.7.1.14 | YG5714_RS02535 | -
MNXR19023_i: R09809 | H2O + dinitrogen oxide ⇌ NH4(+) + nitric oxide | intracellular | 1.7.1.14 | YG5714_RS02535 | -
MNXR14622_i: Nitrile aminohydrolase | 2 H2O + a nitrile ⇌ NH4(+) + fatty acid anion | intracellular | 3.5.5.1, 3.5.5.2, 3.5.5.5, 3.5.5.7 | MetaCyc_GHF0_1864_MONOMER or MetaCyc_GHF0_2305_MONOMER or MetaCyc_GHF0_3074_MONOMER | -
MNXR2273_i: Formamide amidohydrolase | formamide + H2O ⇌ NH4(+) + formate | intracellular | 3.5.1.49 | MetaCyc_GHF0_2748_MONOMER | -
MNXR6370_i: Carbon-dioxide:ammonia ligase (ADP-forming,carbamate-phosphorylating) | 3 H(+) + carbamoyl phosphate(2-) + 2 ADP + phosphate ⇌ CO(2) + NH4(+) + H2O + 2 ATP | intracellular | 6.3.4.16 | MetaCyc_GHF0_1552_MONOMER or MetaCyc_GHF0_1553_MONOMER | -
MNXR2856_i: carbonate hydro-lyase (carbon-dioxide-forming) | H(+) + bicarbonate ⇌ CO(2) + H2O | intracellular | 1.6.5.4, 4.2.1.1 | MetaCyc_GHF0_2856_MONOMER | -

Genes: YG5714_RS03360, YG5714_RS04870, YG5714_RS06435, MetaCyc_GHF0_1514_MONOMER, YG5714_RS01155, glnA, YG5714_RS14315, MetaCyc_GHF0_238_MONOMER, MetaCyc_GHF0_1923_MONOMER, MetaCyc_GHF0_3031_MONOMER, YG5714_RS02535, MetaCyc_GHF0_1864_MONOMER, MetaCyc_GHF0_2305_MONOMER, MetaCyc_GHF0_3074_MONOMER, MetaCyc_GHF0_2856_MONOMER, MetaCyc_GHF0_2748_MONOMER, MetaCyc_GHF0_1552_MONOMER, MetaCyc_GHF0_1553_MONOMER